One carbon pool by folate in Latilactobacillus curvatus
Subsystem of Latilactobacillus_curvatus_ELA204098__testmultiplegenomes.RAST.fbamodel (TheMEMOLab/SalmonMicrobialGenomeAtlas_SMGA), a genome-scale metabolic model of Latilactobacillus curvatus. It holds 9 reactions and 6 genes.
The model file names no subsystems; reactions are grouped by the subsystem or pathway that their identifiers have in BiGG, VMH, KEGG or MetaCyc, so a group may be only a fragment of its pathway.

reaction | equation | compartment | EC | gene rule | PMID
rxn00907_c0: 5,10-methylenetetrahydrofolate:NADP+ oxidoreductase | NADP + 5-10-Methylenetetrahydrofolate ⇌ NADPH + 5-10-Methenyltetrahydrofolate | cytosol_0 | 1.5.1.5 | Latilactobacillus_curvatus_ELA204098__testmultiplegenomes.RAST.CDS.536 | -
rxn01211_c0: 5,10-Methenyltetrahydrofolate 5-hydrolase(decyclizing) | H2O + 5-10-Methenyltetrahydrofolate ⇌ H+ + 10-Formyltetrahydrofolate | cytosol_0 | 3.5.4.9 | Latilactobacillus_curvatus_ELA204098__testmultiplegenomes.RAST.CDS.536 | -
rxn03005_c0: rxn03005 | 2 H+ + Tetrahydrofolate + N-Formyl-GAR ⇌ H2O + 5-10-Methenyltetrahydrofolate + GAR | cytosol_0 | 2.1.2.2 | Latilactobacillus_curvatus_ELA204098__testmultiplegenomes.RAST.CDS.548 | -
rxn01652_c0: S Aminomethyldihydrolipoylprotein 6S tetrahydrofolate aminomethyltransferase ammonia forming | H2O + 5-10-Methenyltetrahydrofolate ⇌ H+ + 5-Formyltetrahydrofolate | cytosol_0 | 2.1.2.10 | Latilactobacillus_curvatus_ELA204098__testmultiplegenomes.RAST.CDS.599 | -
rxn01653_c0: 5-Formyltetrahydrofolate cyclo-ligase (ADP-forming) | ATP + 5-Formyltetrahydrofolate → ADP + Phosphate + 5-10-Methenyltetrahydrofolate | cytosol_0 | 6.3.3.2 | Latilactobacillus_curvatus_ELA204098__testmultiplegenomes.RAST.CDS.766 | -
rxn00690_c0: Formate:tetrahydrofolate ligase (ADP-forming) | ATP + Formate + Tetrahydrofolate → ADP + Phosphate + 10-Formyltetrahydrofolate | cytosol_0 | 6.3.4.3 | Latilactobacillus_curvatus_ELA204098__testmultiplegenomes.RAST.CDS.123 | -
rxn00686_c0: 5,6,7,8-Tetrahydrofolate:NADP+ oxidoreductase | NADP + Tetrahydrofolate ⇌ NADPH + H+ + Dihydrofolate | cytosol_0 | 1.5.1.3 | Latilactobacillus_curvatus_ELA204098__testmultiplegenomes.RAST.CDS.69 | -
rxn01602_c0: Dihydrofolate:NADP+ oxidoreductase | NADP + Dihydrofolate ⇌ NADPH + H+ + Folate | cytosol_0 | 1.5.1.3 | Latilactobacillus_curvatus_ELA204098__testmultiplegenomes.RAST.CDS.69 | -
rxn00910_c0: 5-methyltetrahydrofolate:NADP+ oxidoreductase | 5-10-Methylenetetrahydrofolate + H+ + NADPH → 5-Methyltetrahydrofolate + NADP | cytosol_0 | 1.5.1.20 | unknown gene | -

Genes: Latilactobacillus_curvatus_ELA204098__testmultiplegenomes.RAST.CDS.536, Latilactobacillus_curvatus_ELA204098__testmultiplegenomes.RAST.CDS.766, Latilactobacillus_curvatus_ELA204098__testmultiplegenomes.RAST.CDS.123, Latilactobacillus_curvatus_ELA204098__testmultiplegenomes.RAST.CDS.548, Latilactobacillus_curvatus_ELA204098__testmultiplegenomes.RAST.CDS.599, Latilactobacillus_curvatus_ELA204098__testmultiplegenomes.RAST.CDS.69